One subsystem of lane122s000600_bin.4.o (franciscozorrilla/soil_auxo), a genome-scale metabolic model of an organism or community that the file does not name: 5 reactions and 2 genes.
The model file names no subsystems; reactions are grouped by the subsystem or pathway that their identifiers have in BiGG, VMH, KEGG or MetaCyc, so a group may be only a fragment of its pathway.

1. Acyl Carrier Protein Synthase, EC 3.6.1.-
   Coenzyme A + H2O → 2 H+ + Pantetheine 4'-phosphate + Adenosine 3',5'-bisphosphate  (cytosol)
   Genes: k141_287466_flag_1_multi_6_0000_len_13284_7
   KEGG R10747; MetaNetX MNXR95402

2. Hydroxymethylpyrimidine kinase (CTP)
   4-Amino-5-hydroxymethyl-2-methylpyrimidine + CTP → 4-Amino-2-methyl-5-phosphomethylpyrimidine + CDP + H+  (cytosol)
   Genes: k141_448257_flag_1_multi_4_0000_len_7651_3
   MetaNetX MNXR143165

3. Hydroxymethylpyrimidine kinase (UTP)
   4-Amino-5-hydroxymethyl-2-methylpyrimidine + UTP → 4-Amino-2-methyl-5-phosphomethylpyrimidine + H+ + UDP  (cytosol)
   Genes: k141_448257_flag_1_multi_4_0000_len_7651_3
   MetaNetX MNXR143166

4. Hydroxymethylpyrimidine kinase (GTP)
   4-Amino-5-hydroxymethyl-2-methylpyrimidine + GTP → 4-Amino-2-methyl-5-phosphomethylpyrimidine + GDP + H+  (cytosol)
   Genes: k141_448257_flag_1_multi_4_0000_len_7651_3
   MetaNetX MNXR143167

5. 5,10-methylenetetrahydrofolate reductase (FADH2), EC 1.7.99.5
   Flavin adenine dinucleotide reduced + H+ + 5,10-Methylenetetrahydrofolate → 5-Methyltetrahydrofolate + Flavin adenine dinucleotide oxidized  (cytosol)
   MetaNetX MNXR101753

Genes: k141_287466_flag_1_multi_6_0000_len_13284_7, k141_448257_flag_1_multi_4_0000_len_7651_3

Subsystem: Vitamins and Cofactor Biosynthesis